Nucleotide metabolism - Mycoavidus cysteinexigens
KEGG pathway mcys01232
Organism: Mycoavidus cysteinexigens (Prokaryotes > Bacteria > Betaproteobacteria > Mycoavidus)
Derived from the reference map by orthology, which does not show that the pathway is active here.
Class: Pathway map

Deoxyribonucleotide biosynthesis, ADP/GDP/CDP/UDP => dATP/dGTP/dCTP/dUTP (module M00053, complete in this genome)
1. ADP => dADP. dADP + Thioredoxin disulfide + H2O <=> Thioredoxin + ADP (R02017, EC 1.17.4.1). Catalysed by ribonucleoside-diphosphate reductase alpha chain: MCB1EB_1908; ribonucleoside-diphosphate reductase beta chain: MCB1EB_1907.
2. dADP <=> dATP. ATP + dADP <=> ADP + dATP (R01137, EC 2.7.4.6). Catalysed by nucleoside-diphosphate kinase: MCB1EB_0729.
3. New starting compound: GDP => dGDP. dGDP + Thioredoxin disulfide + H2O <=> GDP + Thioredoxin (R02019, EC 1.17.4.1). Catalysed by ribonucleoside-diphosphate reductase alpha chain: MCB1EB_1908; ribonucleoside-diphosphate reductase beta chain: MCB1EB_1907.
4. dGDP <=> dGTP. ATP + dGDP <=> ADP + dGTP (R01857, EC 2.7.4.6). Catalysed by nucleoside-diphosphate kinase: MCB1EB_0729.
5. New starting compound: CDP => dCDP. dCDP + Thioredoxin disulfide + H2O <=> Thioredoxin + CDP (R02024, EC 1.17.4.1). Catalysed by ribonucleoside-diphosphate reductase alpha chain: MCB1EB_1908; ribonucleoside-diphosphate reductase beta chain: MCB1EB_1907.
6. dCDP <=> dCTP. ATP + dCDP <=> ADP + dCTP (R02326, EC 2.7.4.6). Catalysed by nucleoside-diphosphate kinase: MCB1EB_0729.
7. New starting compound: UDP <=> dUDP. dUDP + Thioredoxin disulfide + H2O <=> Thioredoxin + UDP (R02018, EC 1.17.4.1). Catalysed by ribonucleoside-diphosphate reductase alpha chain: MCB1EB_1908; ribonucleoside-diphosphate reductase beta chain: MCB1EB_1907.
8. dUDP <=> dUTP. ATP + dUDP <=> ADP + dUTP (R02331, EC 2.7.4.6). Catalysed by nucleoside-diphosphate kinase: MCB1EB_0729.

Pyrimidine deoxyribonucleotide biosynthesis, UDP => dTTP (module M00938, complete in this genome)
1. UDP <=> dUDP. Reaction R02018 (MCB1EB_1908, MCB1EB_1907), as in step 7 of module M00053.
2. dUDP <=> dUTP. Reaction R02331 (MCB1EB_0729), as in step 8 of module M00053.
3. dUTP => dUMP. dUTP + H2O <=> dUMP + Diphosphate (R02100, EC 3.6.1.23). Catalysed by dUTP diphosphatase: MCB1EB_2032.
4. dUMP => dTMP. dUMP + 5,10-Methylenetetrahydrofolate <=> Dihydrofolate + dTMP (R02101, EC 2.1.1.45). Catalysed by thymidylate synthase: MCB1EB_0846.
5. dTMP => dTDP. ATP + dTMP <=> ADP + dTDP (R02094, EC 2.7.4.9). Catalysed by dTMP kinase: MCB1EB_1010.
6. dTDP <=> dTTP. ATP + dTDP <=> ADP + dTTP (R02093, EC 2.7.4.6). Catalysed by nucleoside-diphosphate kinase: MCB1EB_0729.

Guanine ribonucleotide biosynthesis, IMP => GDP,GTP (module M00050, complete in this genome)
1. IMP => Xanthosine 5'-phosphate. IMP + NAD+ + H2O <=> Xanthosine 5'-phosphate + NADH + H+ (R01130, EC 1.1.1.205). Catalysed by IMP dehydrogenase: MCB1EB_0875.
2. Xanthosine 5'-phosphate => GMP. ATP + Xanthosine 5'-phosphate + Ammonia <=> AMP + Diphosphate + GMP (R01230, EC 6.3.5.2). Catalysed by GMP synthase (glutamine-hydrolysing): MCB1EB_0876. Alternatively: ATP + Xanthosine 5'-phosphate + L-Glutamine + H2O <=> AMP + Diphosphate + GMP + L-Glutamate (R01231, EC 6.3.5.2). Catalysed by GMP synthase (glutamine-hydrolysing): MCB1EB_0876.
3. GMP <=> GDP. ATP + GMP <=> ADP + GDP (R00332, EC 2.7.4.8). Catalysed by guanylate kinase: MCB1EB_0496.
4. GDP <=> GTP. ATP + GDP <=> ADP + GTP (R00330, EC 2.7.4.6). Catalysed by nucleoside-diphosphate kinase: MCB1EB_0729.

Pyrimidine ribonucleotide biosynthesis, UMP => UDP/UTP,CDP/CTP (module M00052, complete in this genome)
1. UMP <=> UDP. ATP + UMP <=> ADP + UDP (R00158, EC 2.7.4.22). Catalysed by uridylate kinase: MCB1EB_0852.
2. UDP <=> UTP. ATP + UDP <=> ADP + UTP (R00156, EC 2.7.4.6). Catalysed by nucleoside-diphosphate kinase: MCB1EB_0729.
3. UTP => CTP. ATP + UTP + Ammonia <=> ADP + Orthophosphate + CTP (R00571, EC 6.3.4.2). Catalysed by CTP synthase: MCB1EB_1664. Alternatively: ATP + UTP + L-Glutamine + H2O <=> ADP + Orthophosphate + CTP + L-Glutamate (R00573, EC 6.3.4.2). Catalysed by CTP synthase: MCB1EB_1664.
4. CTP <=> CDP. ATP + CDP <=> ADP + CTP (R00570, EC 2.7.4.6). Catalysed by nucleoside-diphosphate kinase: MCB1EB_0729.

Adenine ribonucleotide biosynthesis, IMP => ADP,ATP (module M00049, complete in this genome)
1. IMP => N6-(1,2-Dicarboxyethyl)-AMP. GTP + IMP + L-Aspartate <=> GDP + Orthophosphate + N6-(1,2-Dicarboxyethyl)-AMP (R01135, EC 6.3.4.4). Catalysed by adenylosuccinate synthase: MCB1EB_0742.
2. N6-(1,2-Dicarboxyethyl)-AMP => AMP. N6-(1,2-Dicarboxyethyl)-AMP <=> Fumarate + AMP (R01083, EC 4.3.2.2). Catalysed by adenylosuccinate lyase: MCB1EB_1990.
3. AMP <=> ADP. ATP + AMP <=> 2 ADP (R00127, EC 2.7.4.3). Catalysed by adenylate kinase: MCB1EB_2152.
4. ADP <=> ATP. ATP + NDP <=> ADP + Nucleoside triphosphate (R00331, EC 2.7.4.6). Catalysed by nucleoside-diphosphate kinase: MCB1EB_0729.

Adenine ribonucleotide degradation, AMP => Urate (module M00958, partly present)
1. AMP => IMP. Reaction R00181. No gene is listed for this step.
2. IMP => Inosine. IMP + H2O <=> Inosine + Orthophosphate (R01126, EC 3.1.3.5). Catalysed by 5'/3'-nucleotidase: MCB1EB_0506.
3. From the substrate of step 1: AMP => Adenosine. AMP + H2O <=> Adenosine + Orthophosphate (R00183, EC 3.1.3.5). Catalysed by 5'/3'-nucleotidase: MCB1EB_0506.
4. Adenosine => Inosine. Adenosine + H2O <=> Inosine + Ammonia (R01560, EC 3.5.4.4). Catalysed by purine-nucleoside/S-methyl-5'-thioadenosine phosphorylase / adenosine deaminase: MCB1EB_1408.
5. Inosine <=> Hypoxanthine. Inosine + Orthophosphate <=> Hypoxanthine + alpha-D-Ribose 1-phosphate (R01863, EC 2.4.2.1). Catalysed by purine-nucleoside/S-methyl-5'-thioadenosine phosphorylase / adenosine deaminase: MCB1EB_1408.
6. Hypoxanthine => Xanthine. Reaction R01768 or R01769. No gene is listed for this step.
7. Xanthine => Urate. Reaction R02103 or R02107. No gene is listed for this step.

Guanine ribonucleotide degradation, GMP => Urate (module M00959, partly present)
1. GMP => Guanosine. GMP + H2O <=> Guanosine + Orthophosphate (R01227, EC 3.1.3.5). Catalysed by 5'/3'-nucleotidase: MCB1EB_0506.
2. Guanosine <=> Guanine. Guanosine + Orthophosphate <=> Guanine + alpha-D-Ribose 1-phosphate (R02147, EC 2.4.2.1). Catalysed by purine-nucleoside/S-methyl-5'-thioadenosine phosphorylase / adenosine deaminase: MCB1EB_1408.
3. Guanine => Xanthine. Reaction R01676. No gene is listed for this step.
4. Xanthine => Urate. Reaction R02103 or R02107. No gene is listed for this step.

Further reactions
AMP => Adenine. AMP + H2O <=> Adenine + D-Ribose 5-phosphate (R00182, EC 3.2.2.4). Catalysed by AMP nucleosidase: MCB1EB_0968.
dGTP => Deoxyguanosine. dGTP + H2O <=> Deoxyguanosine + Triphosphate (R01856, EC 3.1.5.1). Catalysed by dGTPase: MCB1EB_0278.
dGMP => Deoxyguanosine. dGMP + H2O <=> Deoxyguanosine + Orthophosphate (R01968, EC 3.1.3.5). Catalysed by 5'/3'-nucleotidase: MCB1EB_0506.
dGMP <=> dGDP. ATP + dGMP <=> ADP + dGDP (R02090, EC 2.7.4.8). Catalysed by guanylate kinase: MCB1EB_0496.
Uracil => UMP. UMP + Diphosphate <=> Uracil + 5-Phospho-alpha-D-ribose 1-diphosphate (R00966, EC 2.4.2.9). Catalysed by pyrimidine operon attenuation protein / uracil phosphoribosyltransferase: MCB1EB_0519.
UMP => Uridine. UMP + H2O <=> Uridine + Orthophosphate (R00963, EC 3.1.3.5). Catalysed by 5'/3'-nucleotidase: MCB1EB_0506.
CMP => Cytidine. CMP + H2O <=> Cytidine + Orthophosphate (R00511, EC 3.1.3.5). Catalysed by 5'/3'-nucleotidase: MCB1EB_0506.
CMP <=> CDP. ATP + CMP <=> ADP + CDP (R00512, EC 2.7.4.25). Catalysed by CMP/dCMP kinase: MCB1EB_1759.
dUMP => dUDP. ATP + dUMP <=> ADP + dUDP (R02098, EC 2.7.4.9). Catalysed by dTMP kinase: MCB1EB_1010.
dUMP => Deoxyuridine. dUMP + H2O <=> Deoxyuridine + Orthophosphate (R02102, EC 3.1.3.5). Catalysed by 5'/3'-nucleotidase: MCB1EB_0506.
dCMP => Deoxycytidine. dCMP + H2O <=> Deoxycytidine + Orthophosphate (R01664, EC 3.1.3.5). Catalysed by 5'/3'-nucleotidase: MCB1EB_0506.
dCMP <=> dCDP. ATP + dCMP <=> ADP + dCDP (R01665, EC 2.7.4.25). Catalysed by CMP/dCMP kinase: MCB1EB_1759.
dCTP => dUTP. dCTP + H2O <=> dUTP + Ammonia (R02325, EC 3.5.4.13). Catalysed by dCTP deaminase: MCB1EB_1131.
dTMP => Thymidine. dTMP + H2O <=> Thymidine + Orthophosphate (R01569, EC 3.1.3.5). Catalysed by 5'/3'-nucleotidase: MCB1EB_0506.
Adenosine <=> AMP. ATP + Adenosine <=> ADP + AMP (R00185, EC 2.7.1.20). Catalysed by adenosine kinase: MCB1EB_1904.
Adenosine <=> Adenine. Adenosine + Orthophosphate <=> Adenine + alpha-D-Ribose 1-phosphate (R01561, EC 2.4.2.1). Catalysed by purine-nucleoside/S-methyl-5'-thioadenosine phosphorylase / adenosine deaminase: MCB1EB_1408.
Xanthosine 5'-phosphate => Xanthosine. Xanthosine 5'-phosphate + H2O <=> Xanthosine + Orthophosphate (R02719, EC 3.1.3.5). Catalysed by 5'/3'-nucleotidase: MCB1EB_0506.
XTP => Xanthosine 5'-phosphate. XTP + H2O <=> Xanthosine 5'-phosphate + Diphosphate (R02720, EC 3.6.1.66). Catalysed by XTP/dITP diphosphohydrolase: MCB1EB_0499.
dIDP <=> dITP. ATP + dIDP <=> ADP + dITP (R03530, EC 2.7.4.6). Catalysed by nucleoside-diphosphate kinase: MCB1EB_0729.
dITP => 2'-Deoxyinosine 5'-phosphate. dITP + H2O <=> 2'-Deoxyinosine 5'-phosphate + Diphosphate (R03531, EC 3.6.1.66). Catalysed by XTP/dITP diphosphohydrolase: MCB1EB_0499.
2'-Deoxyinosine 5'-phosphate => Deoxyinosine. 2'-Deoxyinosine 5'-phosphate + H2O <=> Deoxyinosine + Orthophosphate (R12958, EC 3.1.3.5). Catalysed by 5'/3'-nucleotidase: MCB1EB_0506.
IDP <=> ITP. ATP + IDP <=> ADP + ITP (R00722, EC 2.7.4.6). Catalysed by nucleoside-diphosphate kinase: MCB1EB_0729.
dAMP <=> dADP. ATP + dAMP <=> ADP + dADP (R01547, EC 2.7.4.3). Catalysed by adenylate kinase: MCB1EB_2152.
dAMP => Deoxyadenosine. dAMP + H2O <=> Deoxyadenosine + Orthophosphate (R02088, EC 3.1.3.5). Catalysed by 5'/3'-nucleotidase: MCB1EB_0506.

Modules complete in this genome
Adenine ribonucleotide biosynthesis, IMP => ADP,ATP (M00049)
Guanine ribonucleotide biosynthesis, IMP => GDP,GTP (M00050)
Pyrimidine ribonucleotide biosynthesis, UMP => UDP/UTP,CDP/CTP (M00052)
Deoxyribonucleotide biosynthesis, ADP/GDP/CDP/UDP => dATP/dGTP/dCTP/dUTP (M00053)
Pyrimidine deoxyribonucleotide biosynthesis, UDP => dTTP (M00938)
